A KEGG organism pathway
Organism: Escherichia coli O7:K1 IAI39 (ExPEC) (Prokaryotes > Bacteria > Enterobacteria > Escherichia)
Genes are placed on KEGG's reference pathway by orthology. The organism may not use every step.

Reaction sequence 1
1) beta-D-Glucose 6-phosphate => D-Glucono-1,5-lactone 6-phosphate. beta-D-Glucose 6-phosphate + NADP+ <=> D-Glucono-1,5-lactone 6-phosphate + NADPH + H+ (R02736, EC 1.1.1.363, 1.1.1.49). Catalysed by glucose-6-phosphate 1-dehydrogenase: zwf (ECIAI39_1198). Alternatively: beta-D-Glucose 6-phosphate + NAD+ <=> D-Glucono-1,5-lactone 6-phosphate + NADH + H+ (R10907, EC 1.1.1.363). Catalysed by glucose-6-phosphate 1-dehydrogenase: zwf.
2) D-Glucono-1,5-lactone 6-phosphate => 6-Phospho-D-gluconate. D-Glucono-1,5-lactone 6-phosphate + H2O <=> 6-Phospho-D-gluconate (R02035, EC 3.1.1.31). Catalysed by 6-phosphogluconolactonase: pgl (ECIAI39_0735).
3) 6-Phospho-D-gluconate => D-Ribulose 5-phosphate. 6-Phospho-D-gluconate + NADP+ <=> D-Ribulose 5-phosphate + CO2 + NADPH + H+ (R01528, EC 1.1.1.44). Catalysed by 6-phosphogluconate dehydrogenase: gnd (ECIAI39_0989). Alternatively: 6-Phospho-D-gluconate + NAD+ <=> D-Ribulose 5-phosphate + CO2 + NADH + H+ (R10221, EC 1.1.1.343). Catalysed by 6-phosphogluconate dehydrogenase: gnd.
4) D-Ribulose 5-phosphate <=> D-Xylulose 5-phosphate (R01529, EC 5.1.3.1). Catalysed by ribulose-phosphate 3-epimerase: rpe (ECIAI39_3864).
5) From the product of step 3: D-Ribulose 5-phosphate <=> D-Ribose 5-phosphate. D-Ribose 5-phosphate <=> D-Ribulose 5-phosphate (R01056, EC 5.3.1.6). Catalysed by ribose 5-phosphate isomerase A: rpiA (ECIAI39_3329); ribose 5-phosphate isomerase B: rpiB (ECIAI39_4514).
6) D-Ribose 5-phosphate + D-Xylulose 5-phosphate <=> Sedoheptulose 7-phosphate + D-Glyceraldehyde 3-phosphate. Sedoheptulose 7-phosphate + D-Glyceraldehyde 3-phosphate <=> D-Ribose 5-phosphate + D-Xylulose 5-phosphate (R01641, EC 2.2.1.1). Catalysed by transketolase: tktB (ECIAI39_2602), tktA (ECIAI39_3354).
7) Sedoheptulose 7-phosphate + D-Glyceraldehyde 3-phosphate <=> D-Erythrose 4-phosphate + D-Fructose 6-phosphate (R08575, EC 2.2.1.2). Catalysed by transaldolase: talB (ECIAI39_0008), talA (ECIAI39_2601).
8) D-Erythrose 4-phosphate + D-Xylulose 5-phosphate <=> D-Fructose 6-phosphate + D-Glyceraldehyde 3-phosphate. D-Fructose 6-phosphate + D-Glyceraldehyde 3-phosphate <=> D-Erythrose 4-phosphate + D-Xylulose 5-phosphate (R01067, EC 2.2.1.1). Catalysed by transketolase: tktB, tktA.
9) D-Fructose 6-phosphate <=> alpha-D-Glucose 6-phosphate. alpha-D-Glucose 6-phosphate <=> D-Fructose 6-phosphate (R13199, EC 5.3.1.9). Catalysed by glucose-6-phosphate isomerase: pgi (ECIAI39_4447).
10) alpha-D-Glucose 6-phosphate <=> beta-D-Glucose 6-phosphate (R02739, EC 5.3.1.9). Catalysed by glucose-6-phosphate isomerase: pgi.

Reaction sequence 2
1) beta-D-Glucose 6-phosphate => D-Glucono-1,5-lactone 6-phosphate. Reaction R02736 (zwf), as in step 1 of reaction sequence 1.
2) D-Glucono-1,5-lactone 6-phosphate => 6-Phospho-D-gluconate. Reaction R02035 (pgl), as in step 2 of reaction sequence 1.
3) 6-Phospho-D-gluconate => 2-Dehydro-3-deoxy-6-phospho-D-gluconate. 6-Phospho-D-gluconate <=> 2-Dehydro-3-deoxy-6-phospho-D-gluconate + H2O (R02036, EC 4.2.1.12). Catalysed by phosphogluconate dehydratase: edd (ECIAI39_1199).
4) 2-Dehydro-3-deoxy-6-phospho-D-gluconate <=> D-Glyceraldehyde 3-phosphate + Pyruvate (R05605, EC 4.1.2.14). Catalysed by 2-dehydro-3-deoxyphosphogluconate aldolase / (4S)-4-hydroxy-2-oxoglutarate aldolase: eda (ECIAI39_1200).

Reaction sequence 3 (genes listed for only part of it)
1) D-Ribulose 5-phosphate + Formaldehyde <=> D-arabino-Hex-3-ulose 6-phosphate. Reaction R05338. No gene is listed for this step.
2) D-arabino-Hex-3-ulose 6-phosphate <=> D-Fructose 6-phosphate. Reaction R05339. No gene is listed for this step.
3) D-Fructose 6-phosphate => D-Fructose 1,6-bisphosphate. ATP + D-Fructose 6-phosphate <=> ADP + D-Fructose 1,6-bisphosphate (R00756, EC 2.7.1.11). Catalysed by 6-phosphofructokinase 1: pfkA (ECIAI39_3080); 6-phosphofructokinase 2: pfkB (ECIAI39_1331).
4) D-Fructose 1,6-bisphosphate <=> D-Glyceraldehyde 3-phosphate. D-Fructose 1,6-bisphosphate <=> Glycerone phosphate + D-Glyceraldehyde 3-phosphate (R01068, EC 4.1.2.13). Catalysed by fructose-bisphosphate aldolase, class II: fbaA (ECIAI39_3339), ECIAI39_4180, ECIAI39_4181; fructose-bisphosphate aldolase, class I: fbaB (ECIAI39_0920).

Further reactions
  D-Ribose 5-phosphate <=> 5-Phospho-alpha-D-ribose 1-diphosphate. ATP + D-Ribose 5-phosphate <=> AMP + 5-Phospho-alpha-D-ribose 1-diphosphate (R01049, EC 2.7.6.1). Catalysed by ribose-phosphate pyrophosphokinase: prsA (ECIAI39_1543).
  2-Dehydro-3-deoxy-D-gluconate => 2-Dehydro-3-deoxy-6-phospho-D-gluconate. ATP + 2-Dehydro-3-deoxy-D-gluconate <=> ADP + 2-Dehydro-3-deoxy-6-phospho-D-gluconate (R01541, EC 2.7.1.45). Catalysed by 2-dehydro-3-deoxygluconokinase: kdgK (ECIAI39_4029).
  D-Fructose 1,6-bisphosphate => D-Fructose 6-phosphate. D-Fructose 1,6-bisphosphate + H2O <=> D-Fructose 6-phosphate + Orthophosphate (R00762, EC 3.1.3.11). Catalysed by fructose-1,6-bisphosphatase II: glpX (ECIAI39_3071), yggF (ECIAI39_3349); fructose-1,6-bisphosphatase I: fbp (ECIAI39_4704).
  alpha-D-Glucose 6-phosphate <=> beta-D-Fructose 6-phosphate (R02740, EC 5.3.1.9). Catalysed by glucose-6-phosphate isomerase: pgi.
  D-Gluconic acid => 6-Phospho-D-gluconate. ATP + D-Gluconic acid <=> ADP + 6-Phospho-D-gluconate (R01737, EC 2.7.1.12). Catalysed by gluconokinase: gntK (ECIAI39_3919), idnK (ECIAI39_4741).
  D-Gluconic acid <=> 2-Keto-D-gluconic acid. D-Gluconic acid + NADP+ <=> 2-Keto-D-gluconic acid + NADPH + H+ (R01739, EC 1.1.1.215). Catalysed by glyoxylate/hydroxypyruvate/2-ketogluconate reductase: tiaE (ECIAI39_4061).
  D-Ribose <=> D-Ribose 5-phosphate. ATP + D-Ribose <=> ADP + D-Ribose 5-phosphate (R01051, EC 2.7.1.15). Catalysed by ribokinase: rbsK (ECIAI39_4357), ECIAI39_4374.
  alpha-D-Ribose 1-phosphate <=> D-Ribose 5-phosphate (R01057, EC 5.4.2.2, 5.4.2.7). Catalysed by phosphoglucomutase: pgm (ECIAI39_0646); phosphopentomutase: yhfW (ECIAI39_3858), deoB (ECIAI39_4915).
  2-Deoxy-D-ribose 1-phosphate <=> 2-Deoxy-D-ribose 5-phosphate (R02749, EC 5.4.2.7). Catalysed by phosphopentomutase: yhfW, deoB.
  2-Deoxy-D-ribose 5-phosphate <=> D-Glyceraldehyde 3-phosphate. 2-Deoxy-D-ribose 5-phosphate <=> D-Glyceraldehyde 3-phosphate + Acetaldehyde (R01066, EC 4.1.2.4). Catalysed by deoxyribose-phosphate aldolase: deoC (ECIAI39_4913).
  Deoxyribose <=> 2-Deoxy-D-ribose 5-phosphate. 2-Deoxy-D-ribose 5-phosphate + ADP <=> Deoxyribose + ATP (R02750, EC 2.7.1.15). Catalysed by ribokinase: rbsK, ECIAI39_4374.
  D-Glucose => D-Glucono-1,5-lactone. D-Glucose + Ubiquinone <=> D-Glucono-1,5-lactone + Ubiquinol (R06620, EC 1.1.5.2). Catalysed by quinoprotein glucose dehydrogenase: gcd (ECIAI39_0124).
  D-Ribose 1,5-bisphosphate => 5-Phospho-alpha-D-ribose 1-diphosphate. D-Ribose 1,5-bisphosphate + ATP <=> 5-Phospho-alpha-D-ribose 1-diphosphate + ADP (R06836, EC 2.7.4.23). Catalysed by ribose 1,5-bisphosphokinase: phnN (ECIAI39_4518).

This pathway is Pentose phosphate pathway - Escherichia coli O7:K1 IAI39 (ExPEC).
KEGG pathway ect00030
Class: Metabolism > Carbohydrate metabolism

Modules complete in this genome
  Glucuronate degradation, glucuronate => pyruvate + glyceraldehyde-3P (M00061)
  Pentose phosphate pathway (Pentose phosphate cycle) (M00004)
  PRPP biosynthesis, ribose-5P => PRPP (M00005)
  Pentose phosphate pathway, oxidative phase, glucose-6P => ribulose-5P (M00006)
  Pentose phosphate pathway, non-oxidative phase, fructose-6P => ribose-5P (M00007)
  Entner-Doudoroff pathway, glucose-6P => glyceraldehyde-3P + pyruvate (M00008)
  Galacturonate degradation, bacteria, galacturonate => pyruvate + glyceraldehyde-3P (M00631)
